Amino Acid Metabolism in an organism or community that the file does not name
Subsystem of A_muciniphila (behzadk/ParaGEM), a genome-scale metabolic model of an organism or community that the file does not name. It holds 10 reactions and 7 genes.
The model file names no subsystems; reactions are grouped by the subsystem or pathway that their identifiers have in BiGG, VMH, KEGG or MetaCyc, so a group may be only a fragment of its pathway.

1. Citramalate synthase (CITMS)
   Acetyl-CoA + H2O + Pyruvate -> CoA + H+ + Citramalate  (cytosol)
   Genes: ACD05849_1

2. Citramalate dehydratase (CITCIa)
   Citramalate <-> H2O + Citraconate  (cytosol)

3. 3-methylmalate hydratase (CITCIb), EC 4.2.1.35
   H2O + Citraconate <-> D-erythro-3-Methylmalate  (cytosol)

4. 3-methylmalate dehydrogenase (3MMD), EC 1.1.1
   NAD+ + D-erythro-3-Methylmalate -> H+ + NADH + 2-methyl-3-oxosuccinate  (cytosol)
   Genes: ACD04619_1

5. 2-methyl-3-oxosuccinate decarboxylation (MOSDC), EC 4.1.1.3
   H+ + 2-methyl-3-oxosuccinate -> 2-Oxobutanoate + CO2  (cytosol)
   Genes: none (spontaneous)

6. Carboxyspermidine dehydrogenase (CSPMDDH), EC 1.5.1.43
   L-Aspartate 4-semialdehyde + H+ + NADPH + Putrescine -> H2O + NADP+ + Carboxyspermidine  (cytosol)
   Genes: ACD03992_1

7. Carboxynorspermidine decarboxylase (CSPMDDC), EC 4.1.1.96
   H+ + Carboxyspermidine -> CO2 + Spermidine  (cytosol)
   Genes: ACD05476_1

8. LL-diaminopimelate aminotransferase (LDAPAT), EC 2.6.1.83
   LL-2,6-Diaminoheptanedioate + 2-Oxoglutarate -> L-Glutamate + H+ + H2O + 2,3,4,5-Tetrahydrodipicolinate  (cytosol)
   Genes: ACD05010_1

9. Ornithine transacetylase (ORNTAC), EC 2.3.1.35
   N2-Acetyl-L-ornithine + L-Glutamate <-> N-Acetyl-L-glutamate + Ornithine  (cytosol)
   Genes: ACD05270_1

10. PUTA3, EC 1.2.1.88
   L-Glutamate 5-semialdehyde + H2O + NAD+ -> L-Glutamate + 2 H+ + NADH  (cytosol)
   Genes: ACD05876_1